# O-Antigen repeat unit biosynthesis - Streptococcus constellatus subsp. pharyngis C1050
KEGG pathway scg00542
Organism: Streptococcus constellatus subsp. pharyngis C1050 (Prokaryotes > Bacteria > Bacilli > Streptococcus)
Projected from a reference pathway through KEGG orthologs, so not all of it need apply to this organism.
Class: Metabolism > Glycan biosynthesis and metabolism

[Genes]
rgpG (SCI_0404): putative glycosyl transferase N-acetylglucosaminyltransferase [K02851; EC 2.7.8.33, 2.7.8.35]
